A KEGG organism pathway
Organism: Pseudoalteromonas sp. CF6-2 (Prokaryotes > Bacteria > other Gammaproteobacteria > Pseudoalteromonas)
Genes are placed on KEGG's reference pathway by orthology. The organism may not use every step.
Only part of this genome's gene assignments is listed here.

## Reaction sequence 1 (genes listed for only part of it)
1) D-Fructose 6-phosphate => D-Glucosamine 6-phosphate. L-Glutamine + D-Fructose 6-phosphate <=> L-Glutamate + D-Glucosamine 6-phosphate (R00768, EC 2.6.1.16). Catalysed by glutamine---fructose-6-phosphate transaminase (isomerizing): glmS (L3Q70_16475).
2) D-Glucosamine 6-phosphate => alpha-D-Glucosamine 1-phosphate. Reaction R02060.
3) alpha-D-Glucosamine 1-phosphate => N-Acetyl-alpha-D-glucosamine 1-phosphate. Acetyl-CoA + alpha-D-Glucosamine 1-phosphate <=> CoA + N-Acetyl-alpha-D-glucosamine 1-phosphate (R05332, EC 2.3.1.157). Catalysed by bifunctional UDP-N-acetylglucosamine pyrophosphorylase / glucosamine-1-phosphate N-acetyltransferase: glmU (L3Q70_16640).
4) N-Acetyl-alpha-D-glucosamine 1-phosphate => UDP-N-acetyl-alpha-D-glucosamine. UTP + N-Acetyl-alpha-D-glucosamine 1-phosphate <=> Diphosphate + UDP-N-acetyl-alpha-D-glucosamine (R00416, EC 2.7.7.23). Catalysed by bifunctional UDP-N-acetylglucosamine pyrophosphorylase / glucosamine-1-phosphate N-acetyltransferase: glmU.
5) UDP-N-acetyl-alpha-D-glucosamine => UDP-N-acetyl-3-(1-carboxyvinyl)-D-glucosamine. Phosphoenolpyruvate + UDP-N-acetyl-alpha-D-glucosamine <=> UDP-N-acetyl-3-(1-carboxyvinyl)-D-glucosamine + Orthophosphate (R00660, EC 2.5.1.7). Catalysed by UDP-N-acetylglucosamine 1-carboxyvinyltransferase: murA (L3Q70_14320).
6) UDP-N-acetyl-3-(1-carboxyvinyl)-D-glucosamine => UDP-N-acetylmuramate. UDP-N-acetylmuramate + NAD+ <=> UDP-N-acetyl-3-(1-carboxyvinyl)-D-glucosamine + NADH + H+ (R03191, EC 1.3.1.98). Catalysed by UDP-N-acetylmuramate dehydrogenase: murB (L3Q70_15910). Alternatively: UDP-N-acetylmuramate + NADP+ <=> UDP-N-acetyl-3-(1-carboxyvinyl)-D-glucosamine + NADPH + H+ (R03192, EC 1.3.1.98). Catalysed by UDP-N-acetylmuramate dehydrogenase: murB.

## Reaction sequence 2 (genes listed for only part of it)
1) D-Ribulose 5-phosphate => D-Arabinose 5-phosphate. Reaction R01530.
2) D-Arabinose 5-phosphate => 3-Deoxy-D-manno-octulosonate 8-phosphate. 3-Deoxy-D-manno-octulosonate 8-phosphate + Orthophosphate <=> Phosphoenolpyruvate + D-Arabinose 5-phosphate + H2O (R03254, EC 2.5.1.55). Catalysed by 2-dehydro-3-deoxyphosphooctonate aldolase (KDO 8-P synthase): kdsA (L3Q70_06305).
3) 3-Deoxy-D-manno-octulosonate 8-phosphate => 3-Deoxy-D-manno-octulosonate. 3-Deoxy-D-manno-octulosonate 8-phosphate + H2O <=> 3-Deoxy-D-manno-octulosonate + Orthophosphate (R03350, EC 3.1.3.45). Catalysed by 3-deoxy-D-manno-octulosonate 8-phosphate phosphatase (KDO 8-P phosphatase): kdsC (L3Q70_14365).
4) 3-Deoxy-D-manno-octulosonate => CMP-3-deoxy-D-manno-octulosonate. CTP + 3-Deoxy-D-manno-octulosonate <=> Diphosphate + CMP-3-deoxy-D-manno-octulosonate (R03351, EC 2.7.7.38). Catalysed by 3-deoxy-manno-octulosonate cytidylyltransferase (CMP-KDO synthetase): kdsB (L3Q70_07885).

## Reaction sequence 3
1) alpha-D-Glucose => alpha-D-Glucose 6-phosphate. ATP + alpha-D-Glucose <=> ADP + alpha-D-Glucose 6-phosphate (R01786, EC 2.7.1.2). Catalysed by glucokinase: glk (L3Q70_07515).
2) alpha-D-Glucose 6-phosphate => D-Glucose 1-phosphate. D-Glucose 1-phosphate <=> alpha-D-Glucose 6-phosphate (R00959, EC 5.4.2.2). Catalysed by phosphoglucomutase: pgm (L3Q70_08700).
3) D-Glucose 1-phosphate => UDP-glucose. UTP + D-Glucose 1-phosphate <=> Diphosphate + UDP-glucose (R00289, EC 2.7.7.9). Catalysed by UTP--glucose-1-phosphate uridylyltransferase: galU (L3Q70_01810), galU (L3Q70_12055).

## Reaction sequence 4 (genes listed for only part of it)
1) Sedoheptulose 7-phosphate => D-glycero-beta-D-manno-Heptose 7-phosphate. Reaction R05645.
2) D-glycero-beta-D-manno-Heptose 7-phosphate => D-glycero-beta-D-manno-Heptose 1,7-bisphosphate. ATP + D-glycero-beta-D-manno-Heptose 7-phosphate <=> ADP + D-glycero-beta-D-manno-Heptose 1,7-bisphosphate (R05646, EC 2.7.1.167). Catalysed by D-beta-D-heptose 7-phosphate kinase / D-beta-D-heptose 1-phosphate adenosyltransferase: hldE (L3Q70_13550).
3) D-glycero-beta-D-manno-Heptose 1,7-bisphosphate => D-glycero-beta-D-manno-Heptose 1-phosphate. D-glycero-beta-D-manno-Heptose 1,7-bisphosphate + H2O <=> D-glycero-beta-D-manno-Heptose 1-phosphate + Orthophosphate (R05647, EC 3.1.3.82). Catalysed by D-glycero-D-manno-heptose 1,7-bisphosphate phosphatase: gmhB (L3Q70_13525).
4) D-glycero-beta-D-manno-Heptose 1-phosphate => ADP-D-glycero-beta-D-manno-heptose. ATP + D-glycero-beta-D-manno-Heptose 1-phosphate <=> Diphosphate + ADP-D-glycero-beta-D-manno-heptose (R05644, EC 2.7.7.70). Catalysed by D-beta-D-heptose 7-phosphate kinase / D-beta-D-heptose 1-phosphate adenosyltransferase: hldE.
5) ADP-D-glycero-beta-D-manno-heptose => ADP-L-glycero-beta-D-manno-heptose. Reaction R05176.

## Further reactions
* dTDP-glucose => dTDP-4-oxo-6-deoxy-D-glucose. dTDP-glucose <=> dTDP-4-oxo-6-deoxy-D-glucose + H2O (R06513, EC 4.2.1.46). Catalysed by dTDP-glucose 4,6-dehydratase: rfbB (L3Q70_01615).
* D-glycero-alpha-D-manno-Heptose 1,7-bisphosphate => D-glycero-alpha-D-manno-Heptose 1-phosphate. D-glycero-alpha-D-manno-Heptose 1,7-bisphosphate + H2O <=> D-glycero-alpha-D-manno-Heptose 1-phosphate + Orthophosphate (R09771, EC 3.1.3.83). Catalysed by D-glycero-D-manno-heptose 1,7-bisphosphate phosphatase: gmhB.
* UDP-glucose <=> UDP-alpha-D-galactose (R00291, EC 5.1.3.2). Catalysed by UDP-glucose 4-epimerase: galE (L3Q70_14615).
* D-Glucose 1-phosphate => ADP-glucose. ATP + D-Glucose 1-phosphate <=> Diphosphate + ADP-glucose (R00948, EC 2.7.7.27). Catalysed by glucose-1-phosphate adenylyltransferase: glgC (L3Q70_18795).
* alpha-D-Glucose 6-phosphate <=> D-Fructose 6-phosphate (R13199, EC 5.3.1.9). Catalysed by glucose-6-phosphate isomerase: pgi (L3Q70_10645).

This pathway is Biosynthesis of nucleotide sugars - Pseudoalteromonas sp. CF6-2.
KEGG pathway pscf01250
Class: Pathway map

## Modules complete in this genome
* CMP-KDO biosynthesis, ribulose-5P => CMP-KDO (M00063)
* UDP-Glc biosynthesis, Glc => UDP-Glc (M00549)
* UDP-GlcNAc biosynthesis, prokaryotes, Fru-6P => UDP-GlcNAc (M00909)
* UDP-MurNAc biosynthesis, Fru-6P => UDP-MurNAc (M00995)
